Nitrogen metabolism in Klebsiella oxytoca CAV1374
Subsystem of EMBL GEMs Klebsiella oxytoca CAV1374, a genome-scale metabolic model of Klebsiella oxytoca CAV1374. It holds 11 reactions and 11 genes.
The model file names no subsystems; reactions are grouped by the subsystem or pathway that their identifiers have in BiGG, VMH, KEGG or MetaCyc, so a group may be only a fragment of its pathway.

1. 4-(2-Aminoethyl)-1,2-benzenediol:oxygen oxidoreductase(deaminating)(flavin-containing) (42A12BOOXpp), EC 1.4.99.4
   Dopamine + H2O + O2 -> 3,4-Dihydroxyphenylacetaldehyde + Hydrogen peroxide + Ammonium  (periplasm)
   Genes: WP_032749276.1

2. Allantoinase (ALLTN), EC 3.5.2.5
   Allantoin + H2O -> Allantoate + H+  (cytosol)
   Genes: WP_004849698.1 or WP_032748354.1

3. Carbamate kinase (CBMKr), EC 2.7.2.2
   ATP + CO2 + Ammonium <-> ADP + Carbamoyl phosphate + 2 H+  (cytosol)
   Genes: WP_032748371.1 or WP_047723613.1

4. Cyanate aminohydrolase (CYNTAH), EC 4.2.1.104
   Cyanate + 3 H+ + Bicarbonate -> 2 CO2 + Ammonium  (cytosol)

5. NADH:flavorubredoxin oxidoreductase (NHFRBO), EC 1.7.1.14
   H+ + NADH + 2 Nitric oxide -> H2O + Nitrous oxide + NAD+  (cytosol)
   Genes: WP_047723031.1 and WP_047723032.1

6. Nitric oxide dioxygenase (NODOx), EC 1.14.12.17
   NADH + 2 Nitric oxide + 2 O2 -> H+ + NAD+ + 2 Nitrate  (cytosol)
   Genes: WP_032750902.1

7. Ferredoxin-nitrate reductase (NAR_syn), EC 1.7.7.2
   2 H+ + Nitrate + 2 Reduced ferredoxin -> H2O + Nitrite + 2 Oxidized ferredoxin  (cytosol)
   Genes: WP_047723635.1

8. Nitric oxide dioxygenase (NODOy), EC 1.14.12.17
   NADPH + 2 Nitric oxide + 2 O2 -> H+ + NADP+ + 2 Nitrate  (cytosol)
   Genes: WP_032750902.1

9. Phenethylamine oxidase (PEAMNOpp), EC 1.4.3.6
   H2O + O2 + Phenethylamine -> Hydrogen peroxide + Ammonium + Phenylacetaldehyde  (periplasm)
   Genes: WP_032749276.1

10. Tyramine:oxygen oxidoreductase(deaminating)(flavin-containing) (periplasm) (TYROXDApp), EC 1.4.99.4
   H2O + O2 + Tyramine -> 4-Hydroxyphenylacetaldehyde + Hydrogen peroxide + Ammonium  (periplasm)
   Genes: WP_032749276.1

11. Ureidoglycolate hydrolase (UGLYCH), EC 3.5.3.19
   2 H+ + H2O + (-)-Ureidoglycolate -> CO2 + Glyoxylate + 2 Ammonium  (cytosol)
   Genes: WP_032748336.1 or WP_032749656.1